Glyoxylate and dicarboxylate metabolism in Lachnospira nov ERR1022394
Subsystem of AGORA2 Lachnospira nov ERR1022394, a genome-scale metabolic model of Lachnospira nov ERR1022394, version 2.01. It holds 6 reactions and 9 genes.
Reactions are grouped by the subsystem they have in other AGORA2 strains.

- glyoxylate + H2O + NAD+ => 2 H+ + NADH + oxalate(2-) in the cytoplasm. Glyoxylate Oxidase, encoded by ERR1022394.contigs.RAST.CDS.169.
- H+ + (S)-lactaldehyde + NADH <=> (S)-propane-1,2-diol + NAD+ in the cytoplasm. lacaldehyde reductase (S-propane-1,2-diol forming) (EC 1.1.1.77), encoded by ERR1022394.contigs.RAST.CDS.1212.
- 2-phosphonatoglycolate(3-) + H2O => glycolate + phosphate in the cytoplasm. Phosphoglycolate Phosphatase (EC 3.1.3.18), encoded by ERR1022394.contigs.RAST.CDS.184 or ERR1022394.contigs.RAST.CDS.2380.
- L-tartrate => H2O + Oxaloacetate in the cytoplasm. L(+)-tartrate dehydratase (EC 4.2.1.32), encoded by ERR1022394.contigs.RAST.CDS.863 or ERR1022394.contigs.RAST.CDS.690 or ERR1022394.contigs.RAST.CDS.864 or ERR1022394.contigs.RAST.CDS.691.
- 2-Hydroxy-3-oxopropanoate + H+ + NADH => D-glycerate + NAD+ in the cytoplasm. tartronate semialdehyde reductase irreversible, encoded by ERR1022394.contigs.RAST.CDS.3128.
- 2-Hydroxy-3-oxopropanoate + H+ + NADPH <=> D-glycerate + NADP+ in the cytoplasm. tartronate semialdehyde reductase, NADP (EC 1.1.1.60), encoded by ERR1022394.contigs.RAST.CDS.3128.

Genes: ERR1022394.contigs.RAST.CDS.169, ERR1022394.contigs.RAST.CDS.1212, ERR1022394.contigs.RAST.CDS.184, ERR1022394.contigs.RAST.CDS.2380, ERR1022394.contigs.RAST.CDS.863, ERR1022394.contigs.RAST.CDS.690, ERR1022394.contigs.RAST.CDS.864, ERR1022394.contigs.RAST.CDS.691, ERR1022394.contigs.RAST.CDS.3128